AGORA2 Escherichia coli P0304816 3: Pyruvate metabolism
Organism: Escherichia coli P0304816 3
24 reactions and 35 genes.

1. acetaldehyde dehydrogenase (acetylating) (ACALD), EC 1.2.1.10
   Acetaldehyde + CoA + NAD+ <=> Acetyl-CoA + H+ + NADH  (cytosol)
   Genes: ECP03048163_RS07385 or ECP03048163_RS13535
   MetaNetX MNXR353

2. Acetyl-CoA:carbon-dioxide ligase (ADP-forming) (ACCOACL), EC 6.4.1.2
   Acetyl-CoA + Carboxybiotin-carboxyl-carrier protein => Holocarboxylase (biotin covalent bound to Lys residue of apoC) + Malonyl-CoA  (cytosol)
   Genes: ECP03048163_RS00740 and ECP03048163_RS12945
   MetaNetX MNXR48676

3. Pyruvate-flavodoxin oxidoreductase (EC 1.2.7.-) (POR4), EC 1.2.7.1
   Acetyl-CoA + CO2 + Reduced ferredoxin <=> CoA + Oxidized ferredoxin + H+ + Pyruvate  (cytosol)
   Genes: ECP03048163_RS08120
   MetaNetX MNXR84837

4. D-Lactate Dehydrogenase (LDH_D), EC 1.1.1.28
   D-lactate + NAD+ <=> H+ + NADH + Pyruvate  (cytosol)
   Genes: ECP03048163_RS08135 or ECP03048163_RS12045
   Rhea 16372; KEGG R00704; MetaNetX MNXR101037

5. pyruvate formate lyase (PFL), EC 2.3.1.54
   CoA + Pyruvate => Acetyl-CoA + Formate  (cytosol)
   Genes: (ECP03048163_RS21710 or ECP03048163_RS17320 or ECP03048163_RS04560) or (ECP03048163_RS21715 or ECP03048163_RS04985 or ECP03048163_RS04565)
   MetaNetX MNXR4175

6. phosphotransacetylase (PTAr), EC 2.3.1.8
   Acetyl-CoA + phosphate <=> Acetyl phosphate + CoA  (cytosol)
   Genes: ECP03048163_RS12850
   MetaNetX MNXR4502

7. acetate kinase (ACKr), EC 2.7.2.1
   Acetate + ATP <=> Acetyl phosphate + ADP  (cytosol)
   Genes: ECP03048163_RS12845 or ECP03048163_RS17325
   MetaNetX MNXR390

8. acylphosphatase (2) (ACYP_2), EC 3.6.1.7
   Acetyl phosphate + H2O => Acetate + H+ + phosphate  (cytosol)
   Genes: ECP03048163_RS05330
   MetaNetX MNXR461

9. Formate-hydrogen lyase (FHL), EC 1.2.1.2, 1.12.1.2
   Formate + H+ => CO2 + Hydrogen  (cytosol)
   MetaNetX MNXR68996

10. pyruvate oxidase (POX), EC 1.2.2.2
   H2O + Pyruvate + Ubiquinone-8 => Acetate + CO2 + Ubiquinol-8  (cytosol)
   Genes: ECP03048163_RS04825
   MetaNetX MNXR55841

11. 2-Oxogluterate synthase (AKGS), EC 1.2.4.2, 1.8.1.4, 2.3.1.61
   CO2 + NADH + Succinyl-CoA => 2-Oxoglutarate + CoA + NAD+  (cytosol)
   Genes: ECP03048163_RS03640 or ECP03048163_RS03645
   MetaNetX MNXR595

12. alcohol dehydrogenase (glycerol) (ALCD19), EC 1.1.1.1
   D-Glyceraldehyde + H+ + NADH <=> Glycerol + NAD+  (cytosol)
   Genes: ECP03048163_RS01640 or ECP03048163_RS28485 or ECP03048163_RS19735 or ECP03048163_RS07385 or ECP03048163_RS09420
   MetaNetX MNXR68334

13. Lactaldehyde Dehydrogenase (LCADi), EC 1.2.1.22
   H2O + (S)-lactaldehyde + NAD+ => 2 H+ + L-lactate + NADH  (cytosol)
   Genes: ECP03048163_RS19730 or ECP03048163_RS08285
   Rhea 14280; KEGG R01446; MetaNetX MNXR101018

14. L-Lactate dehydrogenase, irreversible (L_LACD)
   2 Ferricytochrome c + L-lactate => 2 Ferrocytochrome C + 2 H+ + Pyruvate  (cytosol)
   Genes: ECP03048163_RS19845

15. L-Lactate dehydrogenase (ubiquinone) (L_LACD2), EC 1.1.2.3
   L-lactate + Ubiquinone-8 => Pyruvate + Ubiquinol-8  (cytosol)
   Genes: ECP03048163_RS19845
   MetaNetX MNXR55668

16. L-Lactate dehydrogenase (menaquinone) (L_LACD3), EC 1.1.2.3
   L-lactate + Menaquinone 8 => Menaquinol 8 + Pyruvate  (cytosol)
   Genes: ECP03048163_RS19845
   MetaNetX MNXR69304

17. Malic Enzyme (NADP) (ME2), EC 1.1.1.40
   L-malate + NADP+ => CO2 + NADPH + Pyruvate  (cytosol)
   Genes: ECP03048163_RS13575
   Rhea 18256; KEGG R00216; MetaNetX MNXR101443

18. phosphoenolpyruvate carboxylase, reversible (PPCr), EC 4.1.1.31
   H+ + Oxaloacetate + phosphate <=> CO2 + H2O + Phosphoenolpyruvate  (cytosol)
   Genes: ECP03048163_RS21735
   MetaNetX MNXR4381

19. Dihydroxyacetone phosphotransferase (DHAPT), EC 2.7.1.121
   glycerone + Phosphoenolpyruvate => Dihydroxyacetone phosphate + Pyruvate  (cytosol)
   Genes: ECP03048163_RS07165 or ECP03048163_RS07165 or ECP03048163_RS07165 or ECP03048163_RS07170 or ECP03048163_RS07165 or ECP03048163_RS07175
   MetaNetX MNXR1539

20. Methylglyoxal Synthase (MGSA), EC 4.2.3.3
   Dihydroxyacetone phosphate => methylglyoxal + phosphate  (cytosol)
   Genes: ECP03048163_RS05300
   Rhea 17940; KEGG R01016; MetaNetX MNXR101551

21. Lactoylglutathione Lyase (LGTHL), EC 4.4.1.5
   Reduced glutathione + methylglyoxal => (R)-S-lactoylglutathionate(1-)  (cytosol)
   Genes: ECP03048163_RS10295
   Rhea 19072; KEGG R02530; MetaNetX MNXR100355

22. Hydroxyacylglutathione Hydrolase (GLYOX), EC 3.1.2.6
   H2O + (R)-S-lactoylglutathionate(1-) => Reduced glutathione + H+ + D-lactate  (cytosol)
   Genes: ECP03048163_RS00905
   Rhea 25248; KEGG R01736; MetaNetX MNXR100353

23. D-Lactate dehydrogenase irreversible (D_LACD), EC 1.1.2.4, 1.1.2.5
   2 Ferricytochrome c + D-lactate => 2 Ferrocytochrome C + 2 H+ + Pyruvate  (cytosol)
   Genes: ECP03048163_RS12045 or ECP03048163_RS08135
   MetaNetX MNXR68632

24. D-lactate dehydrogenase (LDH_D2), EC 1.1.2.4
   D-lactate + Ubiquinone-8 => Pyruvate + Ubiquinol-8  (cytosol)
   Genes: ECP03048163_RS12045 or ECP03048163_RS08135
   MetaNetX MNXR69308

Genes: ECP03048163_RS07385, ECP03048163_RS13535, ECP03048163_RS00740, ECP03048163_RS12945, ECP03048163_RS12845, ECP03048163_RS17325, ECP03048163_RS05330, ECP03048163_RS03640, ECP03048163_RS03645, ECP03048163_RS01640, ECP03048163_RS28485, ECP03048163_RS19735, ECP03048163_RS09420, ECP03048163_RS07165, ECP03048163_RS07170, ECP03048163_RS07175, ECP03048163_RS12045, ECP03048163_RS08135, ECP03048163_RS00905, ECP03048163_RS19730, ECP03048163_RS08285, ECP03048163_RS10295, ECP03048163_RS19845, ECP03048163_RS13575, ECP03048163_RS05300, ECP03048163_RS21710, ECP03048163_RS17320, ECP03048163_RS04560, ECP03048163_RS21715, ECP03048163_RS04985, ECP03048163_RS04565, ECP03048163_RS08120, ECP03048163_RS04825, ECP03048163_RS21735, ECP03048163_RS12850